# Cardiolipin Biosynthesis CL(8:0/17:0/a-17:0/19:0) (SMP0664609)

Organism: Rattus norvegicus
Category: Metabolite Pathway / Metabolic
Propagated by homology from SMP0224099

## Description
Cardiolipin (CL) is an important component of the inner mitochondrial membrane where it constitutes about 20% of the total lipid composition. It is essential for the optimal function of numerous enzymes that are involved in mitochondrial energy metabolism (Wikipedia). Cardiolipin biosynthesis occurs mainly in the mitochondria, but there also exists an alternative synthesis route for CDP-diacylglycerol that takes place in the endoplasmic reticulum. This second route may supplement this pathway. All membrane-localized enzymes are coloured dark green in the image. First, dihydroxyacetone phosphate (or glycerone phosphate) from glycolysis is used by the cytosolic enzyme glycerol-3-phosphate dehydrogenase [NAD(+)] to synthesize sn-glycerol 3-phosphate. Second, the mitochondrial outer membrane enzyme glycerol-3-phosphate acyltransferase esterifies an acyl-group to the sn-1 position of sn-glycerol 3-phosphate to form 1-acyl-sn-glycerol 3-phosphate (lysophosphatidic acid or LPA). Third, the enzyme 1-acyl-sn-glycerol-3-phosphate acyltransferase converts LPA into phosphatidic acid (PA or 1,2-diacyl-sn-glycerol 3-phosphate) by esterifying an acyl-group to the sn-2 position of the glycerol backbone. PA is then transferred to the inner mitochondrial membrane to continue cardiolipin synthesis. Fourth, magnesium-dependent phosphatidate cytidylyltransferase catalyzes the conversion of PA into CDP-diacylglycerol. Fifth, CDP-diacylglycerol--glycerol-3-phosphate 3-phosphatidyltransferase synthesizes phosphatidylglycerophosphate (PGP). Sixth, phosphatidylglycerophosphatase and protein-tyrosine phosphatase dephosphorylates PGP to form phosphatidylglycerol (PG). Last, cardiolipin synthase catalyzes the synthesis of cardiolipin by transferring a phosphatidyl group from a second CDP-diacylglycerol to PG. It requires a divalent metal cation cofactor.

## References
PMID 15057822, PMID 22673903, PMID 15489334, PMID 15632090